# Amino sugar and nucleotide sugar metabolism - Helicobacter pylori oki112
KEGG pathway hpyc00520
Organism: Helicobacter pylori oki112 (Prokaryotes > Bacteria > Campylobacterota > Helicobacter)
The steps and any description are KEGG's general ones. This genome's genes are matched to them by orthology.
Class: Metabolism > Glycan biosynthesis and metabolism

UDP-MurNAc biosynthesis, Fru-6P => UDP-MurNAc (module M00995, complete in this genome):
1) D-Fructose 6-phosphate => D-Glucosamine 6-phosphate. L-Glutamine + D-Fructose 6-phosphate <=> L-Glutamate + D-Glucosamine 6-phosphate (R00768, EC 2.6.1.16). Catalysed by glutamine---fructose-6-phosphate transaminase (isomerizing): HPOKI112_07775.
2) D-Glucosamine 6-phosphate <=> alpha-D-Glucosamine 1-phosphate. alpha-D-Glucosamine 1-phosphate <=> D-Glucosamine 6-phosphate (R02060, EC 5.4.2.10). Catalysed by phosphoglucosamine mutase: HPOKI112_00640.
3) alpha-D-Glucosamine 1-phosphate => N-Acetyl-alpha-D-glucosamine 1-phosphate. Acetyl-CoA + alpha-D-Glucosamine 1-phosphate <=> CoA + N-Acetyl-alpha-D-glucosamine 1-phosphate (R05332, EC 2.3.1.157). Catalysed by bifunctional UDP-N-acetylglucosamine pyrophosphorylase / glucosamine-1-phosphate N-acetyltransferase: glmU (HPOKI112_03630).
4) N-Acetyl-alpha-D-glucosamine 1-phosphate => UDP-N-acetyl-alpha-D-glucosamine. UTP + N-Acetyl-alpha-D-glucosamine 1-phosphate <=> Diphosphate + UDP-N-acetyl-alpha-D-glucosamine (R00416, EC 2.7.7.23). Catalysed by bifunctional UDP-N-acetylglucosamine pyrophosphorylase / glucosamine-1-phosphate N-acetyltransferase: glmU.
5) UDP-N-acetyl-alpha-D-glucosamine => UDP-N-acetyl-3-(1-carboxyvinyl)-D-glucosamine. Phosphoenolpyruvate + UDP-N-acetyl-alpha-D-glucosamine <=> UDP-N-acetyl-3-(1-carboxyvinyl)-D-glucosamine + Orthophosphate (R00660, EC 2.5.1.7). Catalysed by UDP-N-acetylglucosamine 1-carboxyvinyltransferase: HPOKI112_03800.
6) UDP-N-acetyl-3-(1-carboxyvinyl)-D-glucosamine => UDP-N-acetylmuramate. UDP-N-acetylmuramate + NAD+ <=> UDP-N-acetyl-3-(1-carboxyvinyl)-D-glucosamine + NADH + H+ (R03191, EC 1.3.1.98). Catalysed by UDP-N-acetylmuramate dehydrogenase: murB (HPOKI112_07160). Alternatively: UDP-N-acetylmuramate + NADP+ <=> UDP-N-acetyl-3-(1-carboxyvinyl)-D-glucosamine + NADPH + H+ (R03192, EC 1.3.1.98). Catalysed by UDP-N-acetylmuramate dehydrogenase: murB.

UDP-Glc biosynthesis, Glc => UDP-Glc (module M00549, complete in this genome):
1) alpha-D-Glucose => alpha-D-Glucose 6-phosphate. ATP + alpha-D-Glucose <=> ADP + alpha-D-Glucose 6-phosphate (R01786, EC 2.7.1.2). Catalysed by glucokinase: HPOKI112_05825.
2) alpha-D-Glucose 6-phosphate <=> D-Glucose 1-phosphate. D-Glucose 1-phosphate <=> alpha-D-Glucose 6-phosphate (R00959, EC 5.4.2.2). Catalysed by phosphomannomutase / phosphoglucomutase: HPOKI112_06775.
3) D-Glucose 1-phosphate <=> UDP-glucose. UTP + D-Glucose 1-phosphate <=> Diphosphate + UDP-glucose (R00289, EC 2.7.7.9). Catalysed by UTP--glucose-1-phosphate uridylyltransferase: HPOKI112_03810.

GDP-Man biosynthesis, Man => GDP-Man (module M01015, partly present):
1) D-Mannose => D-Mannose 6-phosphate. Reaction R01326. No gene is listed for this step.
2) D-Mannose 6-phosphate <=> D-Mannose 1-phosphate (R01818, EC 5.4.2.8). Catalysed by phosphomannomutase / phosphoglucomutase: HPOKI112_06775.
3) D-Mannose 1-phosphate <=> GDP-mannose. GTP + D-Mannose 1-phosphate <=> Diphosphate + GDP-mannose (R00885, EC 2.7.7.13). Catalysed by mannose-1-phosphate guanylyltransferase: HPOKI112_00240.

Further reactions:
UDP-glucose <=> UDP-alpha-D-galactose (R00291, EC 5.1.3.2). Catalysed by UDP-glucose 4-epimerase: HPOKI112_05770.
alpha-D-Glucose 6-phosphate <=> beta-D-Fructose 6-phosphate (R02740, EC 5.3.1.9). Catalysed by glucose-6-phosphate isomerase: HPOKI112_06170.
alpha-D-Glucose 6-phosphate <=> D-Fructose 6-phosphate (R13199, EC 5.3.1.9). Catalysed by glucose-6-phosphate isomerase: HPOKI112_06170.
GDP-L-fucose <=> GDP-4-dehydro-6-deoxy-D-mannose. GDP-L-fucose + NADP+ <=> GDP-4-dehydro-6-deoxy-D-mannose + NADPH + H+ (R05692, EC 1.1.1.271). Catalysed by GDP-L-fucose synthase: HPOKI112_00250.

Other genes on the map:
HPOKI112_03660: oxidoreductase [K13016; EC 1.1.1.335]
HPOKI112_02815: N-acetyl glucosamine/N-acetyl galactosamine epimerase [K15894; EC 4.2.1.115]
HPOKI112_05740: C4 aminotransferase [K15895; EC 2.6.1.92]
HPOKI112_01935: flagellar protein FlaG [K15896; EC 2.3.1.202]
HPOKI112_01930: CMP-N-acetylneuraminic acid synthetase [K15897; EC 3.6.1.57]
HPOKI112_01195: N-acetylneuraminate synthase [K15898; EC 2.5.1.97]
HPOKI112_01925: CMP-N-acetylneuraminic acid synthetase [K15899; EC 2.7.7.81]
HPOKI112_00245: GDP-mannose 4,6-dehydratase [K01711; EC 4.2.1.47]

Modules complete in this genome:
UDP-Glc biosynthesis, Glc => UDP-Glc (M00549)
UDP-GlcNAc biosynthesis, prokaryotes, Fru-6P => UDP-GlcNAc (M00909)
UDP-MurNAc biosynthesis, Fru-6P => UDP-MurNAc (M00995)
